# Chlorocyclohexane and chlorobenzene degradation - Nostoc sp. NIES-3756
KEGG pathway non00361
Organism: Nostoc sp. NIES-3756 (Prokaryotes > Bacteria > Cyanobacteriota > Nostoc)
Projected from a reference pathway through KEGG orthologs, so not all of it need apply to this organism.
Class: Metabolism > Xenobiotics biodegradation and metabolism

## Reactions
  2,5-Dichloro-carboxymethylenebut-2-en-4-olide => 2,5-Dichloro-4-oxohex-2-enedioate. 2,5-Dichloro-carboxymethylenebut-2-en-4-olide + H2O <=> 2,5-Dichloro-4-oxohex-2-enedioate (R06835, EC 3.1.1.45). Catalysed by carboxymethylenebutenolidase: NOS3756_13640, NOS3756_20140, NOS3756_25610, NOS3756_37290.
  Chloroacetic acid => Glycolate. Chloroacetic acid + H2O <=> Glycolate + Hydrochloric acid (R05287, EC 3.8.1.2, 3.8.1.3). Catalysed by 2-haloacid dehalogenase: NOS3756_37240; haloacetate dehalogenase: NOS3756_18280.
  cis-2-Chloro-4-carboxymethylenebut-2-en-1,4-olide => 2-Chloromaleylacetate. cis-2-Chloro-4-carboxymethylenebut-2-en-1,4-olide + H2O <=> 2-Chloromaleylacetate (R05511, EC 3.1.1.45). Catalysed by carboxymethylenebutenolidase: NOS3756_13640, NOS3756_20140, NOS3756_25610, NOS3756_37290.
  trans-4-Carboxymethylenebut-2-en-4-olide => 2-Maleylacetate. trans-4-Carboxymethylenebut-2-en-4-olide + H2O <=> 2-Maleylacetate (R06838, EC 3.1.1.45). Catalysed by carboxymethylenebutenolidase: NOS3756_13640, NOS3756_20140, NOS3756_25610, NOS3756_37290.
  cis-4-Carboxymethylenebut-2-en-4-olide => 2-Maleylacetate. cis-4-Carboxymethylenebut-2-en-4-olide + H2O <=> 2-Maleylacetate (R03893, EC 3.1.1.45). Catalysed by carboxymethylenebutenolidase: NOS3756_13640, NOS3756_20140, NOS3756_25610, NOS3756_37290.
  Protoanemonin => cis-Acetylacrylate. Protoanemonin + H2O <=> cis-Acetylacrylate (R05510, EC 3.1.1.45). Catalysed by carboxymethylenebutenolidase: NOS3756_13640, NOS3756_20140, NOS3756_25610, NOS3756_37290.
  2,3,5-Trichlorodienelactone => 2,3,5-Trichloromaleylacetate. 2,3,5-Trichlorodienelactone + H2O <=> 2,3,5-Trichloromaleylacetate (R09136, EC 3.1.1.45). Catalysed by carboxymethylenebutenolidase: NOS3756_13640, NOS3756_20140, NOS3756_25610, NOS3756_37290.
